Lysine degradation in Saccharomyces cerevisiae S288C
Subsystem of The Consensus Genome-Scale Metabolic Model of Yeast (SysBioChalmers/workshops), a genome-scale metabolic model of Saccharomyces cerevisiae S288C. It holds 15 reactions and 13 genes.

1. acetyl-CoA C-acetyltransferase, EC 2.3.1.9
   2 acetyl-CoA <=> acetoacetyl-CoA + CoA  (cytoplasm)
   Genes: ERG10
   MetaNetX MNXR95194

2. acetyl-CoA C-acetyltransferase, EC 2.3.1.9
   2 acetyl-CoA <=> acetoacetyl-CoA + CoA  (mitochondrion)
   Genes: ERG10
   MetaNetX MNXR95194

3. aldehyde dehydrogenase (acetylaldehyde, NAD), EC 1.2.1.5
   acetaldehyde + H2O + NAD => acetate + 2 H+ + NADH  (mitochondrion)
   Genes: ALD4
   KEGG R00710; MetaNetX MNXR95749

4. aldehyde dehydrogenase (acetylaldehyde, NADP), EC 1.2.1.5
   acetaldehyde + H2O + NADP(+) => acetate + 2 H+ + NADPH  (mitochondrion)
   Genes: ALD5 or ALD4
   KEGG R00711; MetaNetX MNXR95750

5. aldehyde dehydrogenase (indole-3-acetaldehyde, NAD), EC 1.2.1.5
   H2O + indol-3-ylacetaldehyde + NAD => 2 H+ + indole-3-acetate + NADH  (mitochondrion)
   Genes: ALD4
   KEGG R02678; MetaNetX MNXR95744

6. aldehyde dehydrogenase (indole-3-acetaldehyde, NADP), EC 1.2.1.5
   H2O + indol-3-ylacetaldehyde + NADP(+) => 2 H+ + indole-3-acetate + NADPH  (mitochondrion)
   Genes: ALD5 or ALD4
   MetaNetX MNXR95746

7. Aminobutyraldehyde dehydrogenase, EC 1.2.1.5
   4-aminobutanal + H2O + NAD => gamma-aminobutyrate + 2 H+ + NADH  (mitochondrion)
   Genes: ALD4
   KEGG R02549; MetaNetX MNXR95191

8. saccharopine dehydrogenase (NADP, L-glutamate forming), EC 1.5.1.10
   H+ + L-allysine + L-glutamate + NADPH => H2O + L-saccharopine + NADP(+)  (cytoplasm)
   Genes: LYS9
   KEGG R02315; MetaNetX MNXR104236

9. saccharopine dehydrogenase (NAD, L-lysine forming), EC 1.5.1.7
   H2O + L-saccharopine + NAD => 2-oxoglutarate + H+ + L-lysine + NADH  (cytoplasm)
   Genes: LYS1
   KEGG R00715; MetaNetX MNXR104237

10. aldehyde dehydrogenase (acetaldehyde, NADP), EC 1.2.1.4
   acetaldehyde + H2O + NADP(+) => acetate + 2 H+ + NADPH  (cytoplasm)
   Genes: ALD6
   KEGG R00711; MetaNetX MNXR95750

11. aldehyde dehydrogenase (indole-3-acetaldehyde, NADP), EC 1.2.1.4
   H2O + indol-3-ylacetaldehyde + NADP(+) => 2 H+ + indole-3-acetate + NADPH  (cytoplasm)
   Genes: ALD6
   MetaNetX MNXR95746

12. succinate-semialdehyde dehydrogenase (NADP), EC 1.2.1.16
   H2O + NADP(+) + succinic semialdehyde => 2 H+ + NADPH + succinate  (cytoplasm)
   Genes: UGA2
   KEGG R00714; MetaNetX MNXR104541

13. glycine-cleavage complex (lipoamide), EC 1.2.4.2, 1.4.4.2, 1.8.1.4, 2.1.2.10, 2.3.1.61
   dihydrolipoamide + NAD => H+ + lipoamide + NADH  (mitochondrion)
   Genes: (GCV3 and GCV1 and LPD1 and GCV2) or (KGD2 and LPD1 and KGD1)
   KEGG R01698; MetaNetX MNXR100066

14. oxoglutarate dehydrogenase (lipoamide), EC 1.2.4.2, 1.8.1.4, 2.3.1.61
   2-oxoglutarate + H+ + lipoamide => CO2 + S(8)-succinyldihydrolipoamide  (mitochondrion)
   Genes: KGD2 and LPD1 and KGD1
   MetaNetX MNXR95657

15. oxoglutarate dehydrogenase (dihydrolipoamide S-succinyltransferase), EC 1.2.4.2, 1.8.1.4, 2.3.1.61
   CoA + S(8)-succinyldihydrolipoamide => dihydrolipoamide + succinyl-CoA  (mitochondrion)
   Genes: KGD2 and LPD1 and KGD1
   MetaNetX MNXR95656

Genes: ERG10, ALD6, ALD4, ALD5, GCV3, GCV1, LPD1, GCV2, KGD2, KGD1, LYS1, LYS9, UGA2